One subsystem of E. coli iJR904 (bioasp/meneco-pp), a genome-scale metabolic model of an organism or community that the file does not name: 64 reactions.
The model file names no subsystems; reactions are grouped by the subsystem or pathway that their identifiers have in BiGG, VMH, KEGG or MetaCyc, so a group may be only a fragment of its pathway.

- 2 arbtn-fe3 + Reduced FMN → 2 H+ + FMN C17H19N4O9P + 2 Fe2+ + 2 Aerobactin minus Fe3 in the cytosol. Aerobactin reductase, no gene assigned.
- Aerobactin minus Fe3 [cytosol] + H+ [periplasm] → H+ [cytosol] + Aerobactin minus Fe3 [periplasm]. Aerobactin secretion (to periplasm), no gene assigned.
- Fe2+ [cytosol] + H+ [periplasm] → H+ [cytosol] + Fe2+ [periplasm]. Iron (Fe+2) transport out via proton antiport (periplasm), no gene assigned.
- Fe2+ [periplasm] + H+ [periplasm] → H+ [cytosol] + Fe2+ [cytosol]. Iron (II) transport in via proton symport (periplasm), no gene assigned.
- Fe2+ [periplasm] → Fe2+ [cytosol]. Iron (+2) transport in via permease (no H+), no gene assigned.
- 4 Fe2+ + 4 H+ + O2 → 2 H2O + 4 Iron (Fe3+) in the periplasm. Ferroxidase (EC 1.16.3.1), no gene assigned.
- ATP C10H12N5O13P3 [cytosol] + Iron (Fe3+) [periplasm] + H2O [cytosol] → ADP C10H12N5O10P2 [cytosol] + H+ [cytosol] + Iron (Fe3+) [cytosol] + Phosphate [cytosol]. Iron (III) transport via ABC system (periplasm to cytoplasm) (EC 3.6.3.30), no gene assigned.
- 2 arbtn-fe3 + Reduced riboflavin → 2 H+ + Riboflavin C17H20N4O6 + 2 Fe2+ + 2 Aerobactin minus Fe3 in the cytosol. Aerobactin reductase, no gene assigned.
- Aerobactin minus Fe3 + Iron (Fe3+) → arbtn-fe3 in the extraorganism. Aerobactin Fe-loading reaction (spontaneous), no gene assigned.
- Arsenate + 2 Reduced glutathione → H2O + Oxidized glutathione + Arsenite in the cytosol. Arsenate reductase (EC 1.20.4.1), no gene assigned.
- 2 Coprogen + FADH2 → 2 H+ + 2 Fe2+ + FAD + 2 cpgn-un in the cytosol. Coprogen(Fe(III)) reductase, no gene assigned.
- 2 Coprogen + Reduced riboflavin → 2 H+ + Riboflavin C17H20N4O6 + 2 Fe2+ + 2 cpgn-un in the cytosol. Coprogen(Fe(III)) reductase, no gene assigned.
- cpgn-un + Iron (Fe3+) → Coprogen in the extraorganism. Coprogen Fe-loading reaction (spontaneaous), no gene assigned.
- ATP C10H12N5O13P3 [cytosol] + Cu+ [cytosol] + H2O [cytosol] → ADP C10H12N5O10P2 [cytosol] + H+ [cytosol] + Cu+ [periplasm] + Phosphate [cytosol]. Copper (Cu +1) ABC transporter (periplasm) (EC 3.6.3.54), no gene assigned.
- Hydrogen cyanide + Thiosulfate → Thiocyanate + Sulfite + H+ in the periplasm. Cyanide sulfurtransferase (periplasmic) (EC 2.8.1.1), no gene assigned.
- Reduced FMN + Isethionic acid + O2 → Sulfite + H+ + FMN C17H19N4O9P + Glycolaldehyde + H2O in the cytosol. FMNH2-dependent monooxygenase (EC 1.14.14.5), no gene assigned.
- Reduced FMN + Methanesulfonate + O2 → Sulfite + H+ + FMN C17H19N4O9P + Formaldehyde + H2O in the cytosol. FMNH2-dependent monooxygenase (methanesulfonate) (EC 1.14.14.34, 1.14.14.5, 1.14.14.), no gene assigned.
- Butanesulfonate + Reduced FMN + O2 → Sulfite + H+ + FMN C17H19N4O9P + H2O + Butanal C4H8O in the cytosol. FMNH2-dependent monooxygenase (butanesulfonate) (EC 1.14.14.5), no gene assigned.
- Reduced FMN + O2 + Sulfoacetate → Sulfite + H+ + FMN C17H19N4O9P + H2O + Glyoxylate in the cytosol. FMNH2-dependent monooxygenase (sulfoacetate), no gene assigned.
- ATP C10H12N5O13P3 [cytosol] + Fe(III)dicitrate [periplasm] + H2O [cytosol] → ADP C10H12N5O10P2 [cytosol] + H+ [cytosol] + Iron (Fe3+) [cytosol] + 2 Citrate [cytosol] + Phosphate [cytosol]. Iron transport from ferric-dicitrate via ABC system (periplasm), no gene assigned.
- ATP C10H12N5O13P3 [cytosol] + Ferric 2,3-dihydroxybenzoylserine [periplasm] + H2O [cytosol] → ADP C10H12N5O10P2 [cytosol] + H+ [cytosol] + Ferric 2,3-dihydroxybenzoylserine [cytosol] + Phosphate [cytosol]. Ferric 2,3-dihydroxybenzoylserine transport via ABC system (periplasm), no gene assigned.
- Ferric 2,3-dihydroxybenzoylserine → Iron (Fe3+) + 2,3-dihydroxybenzoylserine in the cytosol. Release of Fe(III) from ferric 2,3-dihydroxybenzoylserine, no gene assigned.
- fe3hox-un [periplasm] + H+ [periplasm] → H+ [cytosol] + fe3hox-un [extraorganism]. Fe(III)hydroxamate unloaded secretion (extracellular), no gene assigned.
- ATP C10H12N5O13P3 [cytosol] + Fe(III)hydroxamate [periplasm] + H2O [cytosol] → ADP C10H12N5O10P2 [cytosol] + H+ [cytosol] + Fe(III)hydroxamate [cytosol] + Phosphate [cytosol]. Ferric-dicitrate transport via ABC system (periplasm), no gene assigned.
- FADH2 + 2 Fe(III)hydroxamate → 2 H+ + 2 fe3hox-un + 2 Fe2+ + FAD in the cytosol. Fe(III)hydroxamate reductase, no gene assigned.
- 2 Fe(III)hydroxamate + Reduced FMN → 2 H+ + FMN C17H19N4O9P + 2 fe3hox-un + 2 Fe2+ in the cytosol. Fe(III)hydroxamate reductase, no gene assigned.
- 2 Fe(III)hydroxamate + Reduced riboflavin → 2 H+ + 2 fe3hox-un + Riboflavin C17H20N4O6 + 2 Fe2+ in the cytosol. Fe(III)hydroxamate reductase, no gene assigned.
- FADH2 + 2 Ferrichrome → 2 H+ + 2 fecrm-un + 2 Fe2+ + FAD in the cytosol. Ferrichrome reductase, no gene assigned.
- fecrm-un [cytosol] + H+ [periplasm] → fecrm-un [periplasm] + H+ [cytosol]. Ferrichrome (minus Fe) secretion (to periplasm), no gene assigned.
- fecrm-un [periplasm] + H+ [periplasm] → H+ [cytosol] + fecrm-un [extraorganism]. Ferrichrome (minus Fe) secretion (to extracellular), no gene assigned.
- Iron (Fe3+) + fecrm-un → Ferrichrome in the extraorganism. Ferrichrome Fe(III)-loading reaction (spontaneous), no gene assigned.
- 2 Ferrichrome + Reduced FMN → 2 H+ + FMN C17H19N4O9P + 2 fecrm-un + 2 Fe2+ in the cytosol. Ferrichrome reductase, no gene assigned.
- ATP C10H12N5O13P3 [cytosol] + Fe-enterobactin [periplasm] + H2O [cytosol] → ADP C10H12N5O10P2 [cytosol] + H+ [cytosol] + Phosphate [cytosol] + Fe-enterobactin [cytosol]. Fe-enterobactin transport via ABC system (periplasm) (EC 3.6.3.34), no gene assigned.
- Fe-enterobactin + 3 H2O → 3 H+ + Iron (Fe3+) + 3 2,3-dihydroxybenzoylserine in the cytosol. Enterochelin Esterase (Fe containing), no gene assigned.
- FADH2 + 2 Fe-enterobactin → 2 H+ + 2 Enterochelin + 2 Fe2+ + FAD in the cytosol. Fe-enterobactin reduction (Fe(III)-unloading), no gene assigned.
- 2 Fe-enterobactin + Reduced riboflavin → 2 H+ + 2 Enterochelin + Riboflavin C17H20N4O6 + 2 Fe2+ in the cytosol. Fe-enterobactin reduction (Fe(III)-unloading), no gene assigned.
- Enterochelin + Iron (Fe3+) → Fe-enterobactin in the extraorganism. Enterobactin Fe(III) binding (spontaneous), no gene assigned.
- ATP C10H12N5O13P3 [cytosol] + Generic ferrioxamine-Fe-III [periplasm] + H2O [cytosol] → ADP C10H12N5O10P2 [cytosol] + H+ [cytosol] + Phosphate [cytosol] + Generic ferrioxamine-Fe-III [cytosol]. Ferroxamine transport via ABC system (periplasm), no gene assigned.
- 2 Generic ferrioxamine-Fe-III + Reduced riboflavin → 2 H+ + 2 feoxam-un + Riboflavin C17H20N4O6 + 2 Fe2+ in the cytosol. Ferroxamine reductase, no gene assigned.
- feoxam-un [cytosol] + H+ [periplasm] → feoxam-un [periplasm] + H+ [cytosol]. Ferroxamine (minus Fe3) secretion (to periplasm), no gene assigned.
- Iron (Fe3+) + feoxam-un → Generic ferrioxamine-Fe-III in the extraorganism. Ferroxamine Fe3-loading reaction (spontaneous), no gene assigned.
- ATP C10H12N5O13P3 [cytosol] + H2O [cytosol] + Mercury charged 2 Hg [cytosol] → ADP C10H12N5O10P2 [cytosol] + H+ [cytosol] + Phosphate [cytosol] + Mercury charged 2 Hg [periplasm]. Mercury (Hg+2) ABC transporter (periplasm), no gene assigned.
- H+ [periplasm] + Potassium [cytosol] → H+ [cytosol] + Potassium [periplasm]. Potassium transport out via proton antiport (periplasm), no gene assigned.
- 2 H+ [cytosol] + Magnesium [periplasm] ⇌ Magnesium [cytosol] + 2 H+ [periplasm]. Magnesium (Mg+2) transport in/out via proton antiport (periplasm), no gene assigned.
- 3 H+ [periplasm] + 2 Sodium [cytosol] → 3 H+ [cytosol] + 2 Sodium [periplasm]. Sodium proton antiporter (H:NA is 1.5) (periplasm), no gene assigned.
- 2 H+ [periplasm] + Sodium [cytosol] → 2 H+ [cytosol] + Sodium [periplasm]. Sodium proton antiporter (H:NA is 2) (periplasm), no gene assigned.
- H+ [periplasm] + Nickel [cytosol] → H+ [cytosol] + Nickel [periplasm]. Nickle (Ni+2) transport out via proton antiport (periplasm), no gene assigned.
- Nitrite [cytosol] + Nitrate [periplasm] → Nitrate [cytosol] + Nitrite [periplasm]. Nitrate transport in via nitrite antiport (periplasm), no gene assigned.
- Nitric oxide [periplasm] ⇌ Nitric oxide [cytosol]. NO transport (diffusion), no gene assigned.
- H+ [periplasm] + Phosphate [periplasm] ⇌ H+ [cytosol] + Phosphate [cytosol]. Phosphate reversible transport via symport (periplasm), no gene assigned.
- ATP C10H12N5O13P3 [cytosol] + H2O [cytosol] + Sulfate [periplasm] → ADP C10H12N5O10P2 [cytosol] + H+ [cytosol] + Sulfate [cytosol] + Phosphate [cytosol]. Sulfate transport via ABC system (periplasm) (EC 3.6.3.25), no gene assigned.
- ATP C10H12N5O13P3 [cytosol] + H2O [cytosol] + Thiosulfate [periplasm] → ADP C10H12N5O10P2 [cytosol] + H+ [cytosol] + Phosphate [cytosol] + Thiosulfate [cytosol]. Thiosulfate transport via ABC system (periplasm) (EC 3.6.3.25), no gene assigned.
- ATP C10H12N5O13P3 [cytosol] + H2O [cytosol] + Zinc [cytosol] → ADP C10H12N5O10P2 [cytosol] + H+ [cytosol] + Phosphate [cytosol] + Zinc [periplasm]. Zinc (Zn+2) ABC transporter, efflux (periplasm) (EC 3.6.3.5), no gene assigned.
- H+ [periplasm] + Zinc [cytosol] → H+ [cytosol] + Zinc [periplasm]. Zinc (Zn+2) transport out via proton antiport (periplasm), no gene assigned.
- ATP C10H12N5O13P3 [cytosol] + Cadmium [cytosol] + H2O [cytosol] → ADP C10H12N5O10P2 [cytosol] + H+ [cytosol] + Cadmium [periplasm] + Phosphate [cytosol]. Cadmium (Cd+2) ABC transporter (periplasm) (EC 3.6.3.3, 3.6.3.46), no gene assigned.
- Cadmium [periplasm] → Cadmium [cytosol]. Cadmium (+2) transport in via permease (no H+), no gene assigned.
- Cadmium [cytosol] + H+ [periplasm] → H+ [cytosol] + Cadmium [periplasm]. Cadmium (Cd+2) transport out via proton antiport (periplasm), no gene assigned.
- ATP C10H12N5O13P3 [cytosol] + Co2+ [cytosol] + H2O [cytosol] → ADP C10H12N5O10P2 [cytosol] + H+ [cytosol] + Co2+ [periplasm] + Phosphate [cytosol]. Cobalt (Co+2) ABC transporter (periplasm), no gene assigned.
- Co2+ [periplasm] → Co2+ [cytosol]. Cobalt transport in via permease (no H+), no gene assigned.
- Co2+ [cytosol] + H+ [periplasm] → H+ [cytosol] + Co2+ [periplasm]. Cobalt (Co+2) transport out via proton antiport (periplasm), no gene assigned.
- ATP C10H12N5O13P3 [cytosol] + Copper [cytosol] + H2O [cytosol] → ADP C10H12N5O10P2 [cytosol] + H+ [cytosol] + Phosphate [cytosol] + Copper [periplasm]. Copper (Cu+2) ABC transporter (periplasm) (EC 3.6.3, 3.6.3.4), no gene assigned.
- Copper [periplasm] → Copper [cytosol]. Copper transport in via permease (no H+), no gene assigned.
- H+ [periplasm] + Manganese [cytosol] → H+ [cytosol] + Manganese [periplasm]. Manganese (Mn+2) transport out via proton antiport (periplasm), no gene assigned.
- Manganese [periplasm] → Manganese [cytosol]. Manganese transport in via permease (no H+), no gene assigned.

Subsystem: Inorganic Ion Transport and Metabolism